Pathway: Peptidoglycan biosynthesis - Enterobacter ludwigii EN-119
KEGG pathway elg00550
Organism: Enterobacter ludwigii EN-119 (Prokaryotes > Bacteria > Enterobacteria > Enterobacter)
Projected from a reference pathway through KEGG orthologs, so not all of it need apply to this organism.
Class: Metabolism > Glycan biosynthesis and metabolism

## Reactions
UDP-N-acetyl-alpha-D-glucosamine => UDP-N-acetyl-3-(1-carboxyvinyl)-D-glucosamine. Phosphoenolpyruvate + UDP-N-acetyl-alpha-D-glucosamine <=> UDP-N-acetyl-3-(1-carboxyvinyl)-D-glucosamine + Orthophosphate (R00660, EC 2.5.1.7). Catalysed by UDP-N-acetylglucosamine 1-carboxyvinyltransferase: BH714_19840.
UDP-N-acetyl-3-(1-carboxyvinyl)-D-glucosamine => UDP-N-acetylmuramate. UDP-N-acetylmuramate + NAD+ <=> UDP-N-acetyl-3-(1-carboxyvinyl)-D-glucosamine + NADH + H+ (R03191, EC 1.3.1.98). Catalysed by UDP-N-acetylmuramate dehydrogenase: BH714_14455.
UDP-N-acetylmuramate => UDP-N-acetylmuramoyl-L-alanine. ATP + UDP-N-acetylmuramate + L-Alanine <=> ADP + Orthophosphate + UDP-N-acetylmuramoyl-L-alanine (R03193, EC 6.3.2.8). Catalysed by UDP-N-acetylmuramate--alanine ligase: BH714_18375.
UDP-N-acetylmuramoyl-L-alanine => UDP-N-acetylmuramoyl-L-alanyl-D-glutamate. ATP + UDP-N-acetylmuramoyl-L-alanine + D-Glutamate <=> ADP + Orthophosphate + UDP-N-acetylmuramoyl-L-alanyl-D-glutamate (R02783, EC 6.3.2.9). Catalysed by UDP-N-acetylmuramoylalanine--D-glutamate ligase: murD (BH714_18360).
UDP-N-acetylmuramoyl-L-alanyl-gamma-D-glutamyl-L-lysine + D-Alanyl-D-alanine => UDPMurNAc(oyl-L-Ala-D-gamma-Glu-L-Lys-D-Ala-D-Ala). ATP + UDP-N-acetylmuramoyl-L-alanyl-gamma-D-glutamyl-L-lysine + D-Alanyl-D-alanine <=> ADP + Orthophosphate + UDPMurNAc(oyl-L-Ala-D-gamma-Glu-L-Lys-D-Ala-D-Ala) (R04573, EC 6.3.2.10). Catalysed by UDP-N-acetylmuramoyl-tripeptide--D-alanyl-D-alanine ligase: BH714_18350.
UDPMurNAc(oyl-L-Ala-D-gamma-Glu-L-Lys-D-Ala-D-Ala) + di-trans,poly-cis-Undecaprenyl phosphate => MurAc(oyl-L-Ala-D-gamma-Glu-L-Lys-D-Ala-D-Ala)-diphospho-undecaprenol. UDPMurNAc(oyl-L-Ala-D-gamma-Glu-L-Lys-D-Ala-D-Ala) + di-trans,poly-cis-Undecaprenyl phosphate <=> UMP + MurAc(oyl-L-Ala-D-gamma-Glu-L-Lys-D-Ala-D-Ala)-diphospho-undecaprenol (R05629, EC 2.7.8.13). Catalysed by phospho-N-acetylmuramoyl-pentapeptide-transferase: BH714_18355.
MurAc(oyl-L-Ala-D-gamma-Glu-L-Lys-D-Ala-D-Ala)-diphospho-undecaprenol => Undecaprenyl-diphospho-N-acetylmuramoyl-(N-acetylglucosamine)-L-alanyl-gamma-D-glutamyl-L-lysyl-D-alanyl-D-alanine. MurAc(oyl-L-Ala-D-gamma-Glu-L-Lys-D-Ala-D-Ala)-diphospho-undecaprenol + UDP-N-acetyl-alpha-D-glucosamine <=> Undecaprenyl-diphospho-N-acetylmuramoyl-(N-acetylglucosamine)-L-alanyl-gamma-D-glutamyl-L-lysyl-D-alanyl-D-alanine + UDP (R05662, EC 2.4.1.227). Catalysed by UDP-N-acetylglucosamine--N-acetylmuramyl-(pentapeptide) pyrophosphoryl-undecaprenol N-acetylglucosamine transferase: BH714_18370.
UDP-N-acetylmuramoyl-L-alanyl-D-glutamate => UDP-N-acetylmuramoyl-L-alanyl-gamma-D-glutamyl-meso-2,6-diaminopimelate. ATP + UDP-N-acetylmuramoyl-L-alanyl-D-glutamate + meso-2,6-Diaminoheptanedioate <=> ADP + Orthophosphate + UDP-N-acetylmuramoyl-L-alanyl-gamma-D-glutamyl-meso-2,6-diaminopimelate (R02788, EC 6.3.2.13). Catalysed by UDP-N-acetylmuramoyl-L-alanyl-D-glutamate--2,6-diaminopimelate ligase: BH714_18345.
UDP-N-acetylmuramoyl-L-alanyl-gamma-D-glutamyl-meso-2,6-diaminopimelate + D-Alanyl-D-alanine => UDP-N-acetylmuramoyl-L-alanyl-D-glutamyl-6-carboxy-L-lysyl-D-alanyl-D-alanine. ATP + UDP-N-acetylmuramoyl-L-alanyl-gamma-D-glutamyl-meso-2,6-diaminopimelate + D-Alanyl-D-alanine <=> ADP + Orthophosphate + UDP-N-acetylmuramoyl-L-alanyl-D-glutamyl-6-carboxy-L-lysyl-D-alanyl-D-alanine (R04617, EC 6.3.2.10). Catalysed by UDP-N-acetylmuramoyl-tripeptide--D-alanyl-D-alanine ligase: BH714_18350.
UDP-N-acetylmuramoyl-L-alanyl-D-glutamyl-6-carboxy-L-lysyl-D-alanyl-D-alanine + di-trans,poly-cis-Undecaprenyl phosphate => Undecaprenyl-diphospho-N-acetylmuramoyl-L-alanyl-D-glutamyl-meso-2,6-diaminopimeloyl-D-alanyl-D-alanine. UDP-N-acetylmuramoyl-L-alanyl-D-glutamyl-6-carboxy-L-lysyl-D-alanyl-D-alanine + di-trans,poly-cis-Undecaprenyl phosphate <=> UMP + Undecaprenyl-diphospho-N-acetylmuramoyl-L-alanyl-D-glutamyl-meso-2,6-diaminopimeloyl-D-alanyl-D-alanine (R05630, EC 2.7.8.13). Catalysed by phospho-N-acetylmuramoyl-pentapeptide-transferase: BH714_18355.
Undecaprenyl-diphospho-N-acetylmuramoyl-L-alanyl-D-glutamyl-meso-2,6-diaminopimeloyl-D-alanyl-D-alanine => Undecaprenyl-diphospho-N-acetylmuramoyl-(N-acetylglucosamine)-L-alanyl-D-glutamyl-meso-2,6-diaminopimeloyl-D-alanyl-D-alanine. Undecaprenyl-diphospho-N-acetylmuramoyl-L-alanyl-D-glutamyl-meso-2,6-diaminopimeloyl-D-alanyl-D-alanine + UDP-N-acetyl-alpha-D-glucosamine <=> Undecaprenyl-diphospho-N-acetylmuramoyl-(N-acetylglucosamine)-L-alanyl-D-glutamyl-meso-2,6-diaminopimeloyl-D-alanyl-D-alanine + UDP (R05032, EC 2.4.1.227). Catalysed by UDP-N-acetylglucosamine--N-acetylmuramyl-(pentapeptide) pyrophosphoryl-undecaprenol N-acetylglucosamine transferase: BH714_18370.
UDP-N-acetyl-3-(1-carboxyvinyl)-D-glucosamine => UDP-N-acetylmuramate. UDP-N-acetylmuramate + NADP+ <=> UDP-N-acetyl-3-(1-carboxyvinyl)-D-glucosamine + NADPH + H+ (R03192, EC 1.3.1.98). Catalysed by UDP-N-acetylmuramate dehydrogenase: BH714_14455.
D-Alanine <=> D-Alanyl-D-alanine. ATP + 2 D-Alanine <=> ADP + Orthophosphate + D-Alanyl-D-alanine (R01150, EC 6.3.2.4). Catalysed by D-alanine-D-alanine ligase: BH714_00555, ddl (BH714_18380).
trans,trans-Farnesyl diphosphate => di-trans,poly-cis-Undecaprenyl diphosphate. trans,trans-Farnesyl diphosphate + 8 Isopentenyl diphosphate <=> di-trans,poly-cis-Undecaprenyl diphosphate + 8 Diphosphate (R06447, EC 2.5.1.31). Catalysed by undecaprenyl diphosphate synthase: BH714_18750.
di-trans,poly-cis-Undecaprenyl diphosphate => di-trans,poly-cis-Undecaprenyl phosphate. di-trans,poly-cis-Undecaprenyl diphosphate + H2O <=> di-trans,poly-cis-Undecaprenyl phosphate + Orthophosphate (R05627, EC 3.6.1.27). Catalysed by undecaprenyl-diphosphatase: BH714_20590; undecaprenyl-diphosphatase: BH714_03115.

## Other genes on the map
BH714_19750: monofunctional biosynthetic peptidoglycan transglycosylase [K03814; EC 2.4.99.28]
BH714_13720: carboxypeptidase/penicillin-binding protein 1A [K05366; EC 2.4.99.28, 3.4.16.4]
BH714_18635: penicillin-binding protein 1B [K05365; EC 2.4.99.28, 3.4.16.4]
BH714_12900: penicillin-binding protein 1C [K05367; EC 2.4.99.28]
BH714_18365: cell division protein FtsW [K03588; EC 2.4.99.28]
BH714_02180: rod shape-determining protein RodA [K05837; EC 2.4.99.28]
BH714_02185: penicillin-binding protein 2 [K05515; EC 3.4.16.4]
BH714_09485: peptidoglycan synthase [K03587; EC 3.4.16.4]
BH714_18340: peptidoglycan glycosyltransferase FtsI [K03587; EC 3.4.16.4]
BH714_02170: serine-type D-Ala-D-Ala carboxypeptidase [K07258; EC 3.4.16.4]
BH714_03105: serine-type D-Ala-D-Ala carboxypeptidase [K07258; EC 3.4.16.4]
BH714_10760: serine-type D-Ala-D-Ala carboxypeptidase [K07258; EC 3.4.16.4]
BH714_19885: serine-type D-Ala-D-Ala carboxypeptidase [K07259; EC 3.4.16.4, 3.4.21.-]
